Amino Acid Metabolism in an organism or community that the file does not name
Subsystem of SRR9219888.asm1 (Gibbons-Lab/2021_microbiome_course_data), a genome-scale metabolic model of an organism or community that the file does not name. It holds 44 reactions and 20 genes.
The model file names no subsystems; reactions are grouped by the subsystem or pathway that their identifiers have in BiGG, VMH, KEGG or MetaCyc, so a group may be only a fragment of its pathway.

1. 2 methylbutanal dehydrogenase acid forming (2MBALDH)
   2 methylbutyraldehyde + H2O + NAD+ ⇌ 2 methyl butanoic acid + 2 H+ + NADH  (cytosol)

2. Acetolactate synthase (ACLS_b), EC 2.2.1.6
   (S)-2-Acetolactate + Thiamine diphosphate ⇌ Hydroxy ethyl Thiamin diphosphate + Pyruvate  (cytosol)
   Genes: k141_100_4

3. O3-Acetyl-L-serine acetate-lyase (adding hydrogen sulfide) (ACSERHS)
   O-Acetyl-L-serine + Reduced thioredoxin + Thiosulfate → Acetate + L-Cysteine + Sulfite + Oxidized thioredoxin + H+  (cytosol)
   Genes: k141_285_12

4. Aspartate transaminase (ASPTA4)
   2-Oxoglutarate + L-Cysteine → L-Glutamate + Mercaptopyruvate  (cytosol)
   Genes: k141_128_103

5. Aminopeptidase (AMPEP5)
   Ala L glu L + H2O ⇌ L-Alanine + L-Glutamate  (cytosol)
   Genes: k141_153_10

6. L-alanine dehydrogenase (ALAD_L), EC 1.4.1.1
   L-Alanine + H2O + NAD+ → H+ + NADH + Ammonium + Pyruvate  (cytosol)
   Genes: k141_160_9

7. Aminopeptidase (AMPEP12)
   Ala-Gln + H2O ⇌ L-Alanine + L-Glutamine  (cytosol)
   Genes: k141_153_10

8. Aminopeptidase (AMPEP13)
   Ala L asp L + H2O ⇌ L-Alanine + L-Aspartate  (cytosol)
   Genes: k141_153_10

9. Aminopeptidase (AMPEP14)
   H2O + H+ + Met L ala L C8H16N2O3S ⇌ L-Alanine + L-Methionine  (cytosol)
   Genes: k141_153_10

10. Aminopeptidase (AMPEP2)
   Ala-L-Thr-L + H2O ⇌ L-Alanine + L-Threonine  (cytosol)
   Genes: k141_153_10

11. Aminopeptidase (AMPEP4)
   L-alanylglycine + H2O ⇌ L-Alanine + Glycine  (cytosol)
   Genes: k141_153_10

12. Aminopeptidase (AMPEP6)
   Ala-Leu + H2O ⇌ L-Alanine + L-Leucine  (cytosol)
   Genes: k141_153_10

13. Aminopeptidase (AMPEP7)
   Ala-His + H2O ⇌ L-Alanine + L-Histidine  (cytosol)
   Genes: k141_153_10

14. Gly-Leu aminopeptidase (GLYLEUAP)
   Gly-Leu + H2O ⇌ Glycine + L-Leucine + H+  (cytosol)
   Genes: k141_153_10

15. Aminopeptidase (AMPEP1)
   Gly asn L + H2O ⇌ L-Asparagine + Glycine  (cytosol)
   Genes: k141_153_10

16. Aminopeptidase (AMPEP10)
   Gly asp L + H2O ⇌ L-Aspartate + Glycine  (cytosol)
   Genes: k141_153_10

17. Aminopeptidase (AMPEP3)
   Gly-Gln + H2O ⇌ L-Glutamine + Glycine  (cytosol)
   Genes: k141_153_10

18. Carbamoyl-phosphate synthase (glutamine-hydrolysing) (CBPS_1)
   2 ATP + L-Glutamine + H2O + Bicarbonate → 2 ADP + Carbamoyl phosphate + L-Glutamate + 2 H+ + Phosphate  (cytosol)
   Genes: k141_317_78 and k141_317_79

19. Ornithine carbamoyltransferase (OCBT_2)
   Carbamoyl phosphate + Ornithine ⇌ L-Citrulline + H+ + Phosphate  (cytosol)
   Genes: k141_216_15

20. Aminopeptidase (AMPEP8)
   Gly glu L + H2O ⇌ L-Glutamate + Glycine  (cytosol)
   Genes: k141_153_10

21. Aminopeptidase (AMPEP9)
   Gly-Met + H2O ⇌ Glycine + L-Methionine  (cytosol)
   Genes: k141_153_10

22. Gly-Cys aminopeptidase (GLYCYSAP)
   Gly-Cys + H2O ⇌ L-Cysteine + Glycine + H+  (cytosol)
   Genes: k141_153_10

23. Gly-Phe aminopeptidase (GLYPHEAP)
   Gly-Phe + H2O ⇌ Glycine + L-Phenylalanine + H+  (cytosol)
   Genes: k141_153_10

24. Gly-Try aminopeptidase (GLYTYRAP)
   Gly-Tyr + H2O ⇌ Glycine + L-Tyrosine + H+  (cytosol)
   Genes: k141_153_10

25. Threonine phosphotransferase (STPT2)
   O-Phospho-L-serine + L-Threonine → L-Serine + L-Threonine O-3-phosphate  (cytosol)
   Genes: k141_208_56

26. Aminopeptidase (AMPEP11)
   Gly pro L C7H12N2O3 + H2O → Glycine + H+ + L-Proline  (cytosol)
   Genes: k141_153_10

27. Proline oxidase (L-proline, NADP) (PRO1y), EC 1.5.1.2
   NADP+ + L-Proline → 1-Pyrroline-5-carboxylate + 2 H+ + NADPH  (cytosol)
   Genes: k141_265_120

28. Aminopeptidase (AMPEP15)
   H2O + Proline-histidine-glutamine tripeptide → L-Glutamate + L-Histidine + L-Proline  (cytosol)
   Genes: k141_153_10

29. Aminopeptidase (AMPEP16)
   H2O + Lysine-glutamine-glycine tripeptide → L-Glutamate + Glycine + L-Lysine  (cytosol)
   Genes: k141_153_10

30. Aminopeptidase (AMPEP17)
   Glycine-glycine-glutamine tripeptide + H2O → L-Glutamine + 2 Glycine  (cytosol)
   Genes: k141_153_10

31. Aminopeptidase (AMPEP18)
   H2O + Serine-glutamine-glycine tripeptide → L-Glutamate + Glycine + L-Serine  (cytosol)
   Genes: k141_153_10

32. Aspartate-semialdehyde dehydrogenase (ASAD_1)
   4-Phospho-L-aspartate + NADPH + H+ ⇌ L-Aspartate 4-semialdehyde + NADP+ + Phosphate  (cytosol)
   Genes: k141_128_134

33. Cystathionine gamma-lyase (CYSGL)
   O-Acetyl-L-serine + L-Homocysteine → Acetate + L-Cystathionine + H+  (cytosol)
   Genes: k141_20_43

34. 3-dehydroquinate synthase (DHQS_2)
   2-Dehydro-3-deoxy-D-arabino-heptonate 7-phosphate → 3-Dehydroquinate + Phosphate  (cytosol)
   Genes: k141_208_46

35. Homocitrate synthase (HCITS)
   Acetyl-CoA + 2-Oxoglutarate + H2O + 2 H+ → CoA + 2 Hydroxybutane 1 2 4 tricarboxylate C7H7O7  (cytosol)
   Genes: k141_317_36

36. L-Histidinol NAD oxidoreductase (LHISO)
   L-Histidinol + NAD+ → H+ + L-Histidinal + NADH  (cytosol)
   Genes: k141_218_70

37. L-Histidinal NAD oxidoreductase (LHIST)
   H2O + L-Histidinal + NAD+ → 2 H+ + L-Histidine + NADH  (cytosol)
   Genes: k141_218_70

38. 5-methyltetrahydropteroyltriglutamate methyltransferase (MHPGLUT2)
   S-Adenosyl-L-homocysteine + H+ + 5 Methyltetrahydropteroyltri L glutamate C25H36N8O12 ⇌ S-Adenosyl-L-methionine + Tetrahydropteroyltri L glutamate C24H34N8O12  (cytosol)
   Genes: k141_100_61

39. Phosphoribosyl-ATP pyrophosphatase (PRATPP_1)
   H2O + 1-(5-Phosphoribosyl)-ATP → Diphosphate + 1-(5-Phosphoribosyl)-AMP + H+  (cytosol)
   Genes: k141_218_64

40. 3-phosphoshikimate 1-carboxyvinyltransferase (PSCVT_1)
   Phosphoenolpyruvate + Shikimate 5-phosphate ⇌ 5-O-(1-Carboxyvinyl)-3-phosphoshikimate + Phosphate  (cytosol)
   Genes: k141_45_1

41. 2 oxobutanoyl coa phosphotransacetylation (PTAILE)
   2-Methylbutanoyl-CoA + Phosphate → 2 methylbutanoyl p + CoA  (cytosol)
   Genes: k141_128_110

42. 2 methylbutanoyl p acyl kinase (ACKILE)
   2 methylbutanoyl p + ADP → 2 methyl butanoic acid + ATP  (cytosol)
   Genes: k141_128_109

43. PUTA3, EC 1.2.1.88, 1.5.1.12
   L-Glutamate 5-semialdehyde + H2O + NAD+ → L-Glutamate + 2 H+ + NADH  (cytosol)
   Genes: k141_265_120

44. Phosphoserine:homoserine phosphotransferase (STPT1)
   L-Homoserine + O-Phospho-L-serine → O-Phospho-L-homoserine + L-Serine  (cytosol)
   Genes: k141_208_56